One subsystem of SRR9220133.asm1 (Gibbons-Lab/2021_microbiome_course_data), a genome-scale metabolic model of an organism or community that the file does not name: 4 reactions and 7 genes.
The model file names no subsystems; reactions are grouped by the subsystem or pathway that their identifiers have in BiGG, VMH, KEGG or MetaCyc, so a group may be only a fragment of its pathway.

1. Fatty acid biosynthesis (n-C14:1)
   Dodecanoyl-ACP (n-C12:0ACP) + 2 H+ + Malonyl-[acyl-carrier protein] + NADPH → Acyl carrier protein + CO2 + H2O + NADP+ + Cis-tetradec-7-enoyl-[acyl-carrier protein] (n-C14:1)  (cytosol)
   Genes: (k141_134_22 and k141_19_58 and k141_19_61) or (k141_134_22 and k141_19_58 and k141_19_60 and k141_19_61)
   MetaNetX MNXR99417

2. B-ketoacyl synthetase (octadecanoate), EC 2.3.1.41
   Acetyl-CoA + 23 H+ + 8 Malonyl CoA + 16 NADPH → 8 CO2 + 9 CoA + 7 H2O + 16 NADP+ + Octadecanoate (n-C18:0)  (cytosol)
   Genes: (k141_151_53 and k141_19_58 and k141_19_60 and k141_19_61 and k141_19_62) or (k141_134_22 and k141_19_58 and k141_19_60 and k141_19_61 and k141_19_62 and k141_68_97)
   MetaNetX MNXR100911

3. B-ketoacyl synthetase (n-C18:1)
   Acetyl-CoA + 22 H+ + 8 Malonyl CoA + 15 NADPH → 8 CO2 + 9 CoA + 7 H2O + 15 NADP+ + Octadecenoate (n-C18:1)  (cytosol)
   Genes: (k141_151_53 and k141_19_58 and k141_19_60 and k141_19_61 and k141_19_62) or (k141_134_22 and k141_19_58 and k141_19_60 and k141_19_61 and k141_19_62 and k141_68_97)
   MetaNetX MNXR100915

4. B-ketoacyl synthetase (n-C16:1)
   Acetyl-CoA + 19 H+ + 7 Malonyl CoA + 13 NADPH → 7 CO2 + 8 CoA + 6 H2O + Hexadecenoate (n-C16:1) + 13 NADP+  (cytosol)
   Genes: (k141_151_53 and k141_19_58 and k141_19_60 and k141_19_61 and k141_19_62) or (k141_134_22 and k141_19_58 and k141_19_60 and k141_19_61 and k141_19_62 and k141_68_97)
   MetaNetX MNXR100923

Subsystem: Fatty acid synthesis